Pentose phosphate pathway in an organism or community that the file does not name
Subsystem of SRR9205836.asm1 (Gibbons-Lab/2021_microbiome_course_data), a genome-scale metabolic model of an organism or community that the file does not name. It holds 15 reactions and 19 genes.
The model file names no subsystems; reactions are grouped by the subsystem or pathway that their identifiers have in BiGG, VMH, KEGG or MetaCyc, so a group may be only a fragment of its pathway.

reaction | equation | compartment | EC | gene rule | PMID
G6PDH2r: Glucose 6-phosphate dehydrogenase | D-Glucose 6-phosphate + NADP+ <-> 6-phospho-D-glucono-1,5-lactone + H+ + NADPH | cytosol | 1.1.1.363, 1.1.1.49 | k141_41_50 | -
PGL: 6-phosphogluconolactonase | 6-phospho-D-glucono-1,5-lactone + H2O -> 6-Phospho-D-gluconate + H+ | cytosol | 3.1.1.31 | k141_22_97 or k141_41_50 or k141_41_51 or k141_53_119 | -
EDD: 6-phosphogluconate dehydratase | 6-Phospho-D-gluconate -> 2-Dehydro-3-deoxy-D-gluconate 6-phosphate + H2O | cytosol | 4.2.1.12 | k141_60_296 | -
EDA: 2-dehydro-3-deoxy-phosphogluconate aldolase | 2-Dehydro-3-deoxy-D-gluconate 6-phosphate -> Glyceraldehyde 3-phosphate + Pyruvate | cytosol | 4.1.2.14, 4.1.2.55 | k141_8_32 | -
TALA: Transaldolase | Glyceraldehyde 3-phosphate + Sedoheptulose 7-phosphate <-> D-Erythrose 4-phosphate + D-Fructose 6-phosphate | cytosol | 2.2.1.2 | k141_18_320 | -
FBA3: Sedoheptulose 1,7-bisphosphate D-glyceraldehyde-3-phosphate-lyase | Sedoheptulose 1,7-bisphosphate <-> Dihydroxyacetone phosphate + D-Erythrose 4-phosphate | cytosol | 4.1.2.13 | k141_18_376 | -
TKT2: Transketolase | D-Erythrose 4-phosphate + D-Xylulose 5-phosphate <-> D-Fructose 6-phosphate + Glyceraldehyde 3-phosphate | cytosol | 2.2.1.1 | k141_27_89 or k141_60_201 or k141_60_202 or (k141_60_201 and k141_60_202) | -
TKT1: Transketolase | Alpha-D-Ribose 5-phosphate + D-Xylulose 5-phosphate <-> Glyceraldehyde 3-phosphate + Sedoheptulose 7-phosphate | cytosol | 2.2.1.1 | k141_27_89 or k141_60_202 or (k141_60_201 and k141_60_202) | -
PFK_3: Phosphofructokinase (s7p) | ATP + Sedoheptulose 7-phosphate -> ADP + H+ + Sedoheptulose 1,7-bisphosphate | cytosol | 2.7.1.11 | k141_44_53 or k141_60_282 | -
SBP: Sedoheptulose-bisphosphatase | H2O + Sedoheptulose 1,7-bisphosphate -> Phosphate + Sedoheptulose 7-phosphate | cytosol | 3.1.3.11, 3.1.3.37 | k141_41_14 | -
GND: Phosphogluconate dehydrogenase | 6-Phospho-D-gluconate + NADP+ -> CO2 + NADPH + D-Ribulose 5-phosphate | cytosol | 1.1.1.351, 1.1.1.44 | k141_41_49 | -
RPE: Ribulose 5-phosphate 3-epimerase | D-Ribulose 5-phosphate <-> D-Xylulose 5-phosphate | cytosol | 5.1.3.1 | k141_60_410 | -
RPI: Ribose-5-phosphate isomerase | Alpha-D-Ribose 5-phosphate <-> D-Ribulose 5-phosphate | cytosol | 5.3.1.6 | k141_27_88 or k141_60_218 | -
G6PI: Glucose 6 phosphate isomerase | D-Glucose 6-phosphate <-> Beta D glucose 6 phosphate | cytosol | 5.1.3.15, 5.3.1.9 | k141_60_343 | -
G6PBDH: Beta-D-Glucose-6-phosphate NADP+ 1-oxoreductase | Beta D glucose 6 phosphate + NADP+ -> 6-phospho-D-glucono-1,5-lactone + H+ + NADPH | cytosol | 1.1.1.363, 1.1.1.49 | k141_41_50 | -

Genes: k141_8_32, k141_60_296, k141_18_376, k141_41_50, k141_60_343, k141_41_49, k141_44_53, k141_60_282, k141_22_97, k141_41_51, k141_53_119, k141_60_410, k141_27_88, k141_60_218, k141_41_14, k141_18_320, k141_27_89, k141_60_202, k141_60_201